Pathway: Biosynthesis of amino acids - Desulfosceptrum tomskiensis Tu-874
KEGG pathway dtf01230
Organism: Desulfosceptrum tomskiensis Tu-874
Projected from a reference pathway through KEGG orthologs, so not all of it need apply to this organism.
Only part of this genome's gene assignments is listed here.
Class: Pathway map

[Reactions]
- (2S,4S)-4-Hydroxy-2,3,4,5-tetrahydrodipicolinate => 2,3,4,5-Tetrahydrodipicolinate. 2,3,4,5-Tetrahydrodipicolinate + NAD+ + H2O <=> (2S,4S)-4-Hydroxy-2,3,4,5-tetrahydrodipicolinate + NADH + H+ (R04198, EC 1.17.1.8). Catalysed by 4-hydroxy-tetrahydrodipicolinate reductase: dapB (ACPV0M_03725).
- (2S,4S)-4-Hydroxy-2,3,4,5-tetrahydrodipicolinate => 2,3,4,5-Tetrahydrodipicolinate. 2,3,4,5-Tetrahydrodipicolinate + NADP+ + H2O <=> (2S,4S)-4-Hydroxy-2,3,4,5-tetrahydrodipicolinate + NADPH + H+ (R04199, EC 1.17.1.8). Catalysed by 4-hydroxy-tetrahydrodipicolinate reductase: dapB.
- 2-Dehydro-3-deoxy-D-arabino-heptonate 7-phosphate => 3-Dehydroquinate. 2-Dehydro-3-deoxy-D-arabino-heptonate 7-phosphate <=> 3-Dehydroquinate + Orthophosphate (R03083, EC 4.2.3.4). Catalysed by 3-dehydroquinate synthase: aroB (ACPV0M_05430).
- Phosphoenolpyruvate => Pyruvate. ATP + Pyruvate <=> ADP + Phosphoenolpyruvate (R00200, EC 2.7.1.40). Catalysed by pyruvate kinase: pyk (ACPV0M_05125).
- Phenylpyruvate => L-Phenylalanine. L-Phenylalanine + 2-Oxoglutarate <=> Phenylpyruvate + L-Glutamate (R00694, EC 2.6.1.9). Catalysed by histidinol-phosphate aminotransferase: hisC (ACPV0M_01785), hisC (ACPV0M_04295).
- 3-(4-Hydroxyphenyl)pyruvate => L-Tyrosine. L-Tyrosine + 2-Oxoglutarate <=> 3-(4-Hydroxyphenyl)pyruvate + L-Glutamate (R00734, EC 2.6.1.9). Catalysed by histidinol-phosphate aminotransferase: hisC.
- 3-(Imidazol-4-yl)-2-oxopropyl phosphate => L-Histidinol phosphate. L-Histidinol phosphate + 2-Oxoglutarate <=> 3-(Imidazol-4-yl)-2-oxopropyl phosphate + L-Glutamate (R03243, EC 2.6.1.9). Catalysed by histidinol-phosphate aminotransferase: hisC.
